Organism: Escherichia coli APEC O1
Category: Metabolic
Propagated by homology from PW000936

Description
The metabolism of porphyrin begins with with glutamic acid being processed by an ATP-driven glutamyl-tRNA synthetase by interacting with hydrogen ion and tRNA(Glu), resulting in amo, pyrophosphate and L-glutamyl-tRNA(Glu) Glutamic acid. Glutamic acid can be obtained as a result of L-glutamate metabolism pathway, glutamate / aspartate : H+ symporter GltP, glutamate:sodium symporter or a glutamate / aspartate ABC transporter . L-glutamyl-tRNA(Glu) Glutamic acid interacts with a NADPH glutamyl-tRNA reductase resulting in a NADP, a tRNA(Glu) and a (S)-4-amino-5-oxopentanoate. This compound interacts with a glutamate-1-semialdehyde aminotransferase resulting a 5-aminolevulinic acid. This compound interacts with a porphobilinogen synthase resulting in a hydrogen ion, water and porphobilinogen. The latter compound interacts with water resulting in hydroxymethylbilane synthase resulting in ammonium, and hydroxymethylbilane. Hydroxymethylbilane can either be dehydrated to produce uroporphyrinogen I or interact with a uroporphyrinogen III synthase resulting in a water molecule and a uroporphyrinogen III. Uroporphyrinogen I interacts with hydrogen ion through a uroporphyrinogen decarboxylase resulting in a carbon dioxide and a coproporphyrinogen I Uroporphyrinogen III can be metabolized into precorrin by interacting with a S-adenosylmethionine through a siroheme synthase resulting in hydrogen ion, an s-adenosylhomocysteine and a precorrin-1. On the other hand, Uroporphyrinogen III interacts with hydrogen ion through a uroporphyrinogen decarboxylase resulting in a carbon dioxide and a Coproporphyrinogen III. Precorrin-1 reacts with a S-adenosylmethionine through a siroheme synthase resulting in a S-adenosylhomocysteine and a Precorrin-2. The latter compound is processed by a NAD dependent uroporphyrin III C-methyltransferase [multifunctional] resulting in a NADH and a sirohydrochlorin. This compound then interacts with Fe 2+ uroporphyrin III C-methyltransferase [multifunctional] resulting in a hydrogen ion and a siroheme. The siroheme is then processed in sulfur metabolism pathway. Uroporphyrinogen III can be processed in anaerobic or aerobic condition. Anaerobic: Uroporphyrinogen III interacts with an oxygen molecule, a hydrogen ion through a coproporphyrinogen III oxidase resulting in water, carbon dioxide and protoporphyrinogen IX. The latter compound then interacts with an 3 oxygen molecule through a protoporphyrinogen oxidase resulting in 3 hydrogen peroxide and a Protoporphyrin IX Aerobic: Uroporphyrinogen III reacts with S-adenosylmethionine through a coproporphyrinogen III dehydrogenase resulting in carbon dioxide, 5-deoxyadenosine, L-methionine and protoporphyrinogen IX. The latter compound interacts with a meanquinone through a protoporphyrinogen oxidase resulting in protoporphyrin IX. The protoporphyrin IX interacts with Fe 2+ through a ferrochelatase resulting in a hydrogen ion and a ferroheme b. The ferroheme b can either be incorporated into the oxidative phosphorylation as a cofactor of the enzymes involved in that pathway or it can interact with hydrogen peroxide through a catalase HPII resulting in a heme D. Heme D can then be incorporated into the oxidative phosphyrlation pathway as a cofactor of the enzymes involved in that pathway. Ferroheme b can also interact with water and a farnesyl pyrophosphate through a heme O synthase resulting in a release of pyrophosphate and heme O. Heme O is then incorporated into the Oxidative phosphorylation pathway.

Pathway: Porphyrin Metabolism (PW456709)